reconC (resendislab/Modeling_Heterogeneity_Cancer_Metabolism_MICOM): genome-scale metabolic model of Homo sapiens
File cobraC.xml in the GitHub repository resendislab/Modeling_Heterogeneity_Cancer_Metabolism_MICOM.

The model has 977 reactions, 761 metabolites and 561 genes. Metabolites by compartment: cytoplasm 317, mitochondrion 118, extracellular space 98, boundary 82, peroxisome 57, endoplasmic reticulum 45, nucleus 29, lysosome 14, mitochondrial intermembrane space 1.

Subsystems (reactions, genes):
- Reactions with no subsystem: 144, 35
- Transport, extracellular: 136, 64
- Exchange/demand reaction: 80, 0
- Transport, mitochondrial: 73, 17
- Nucleotide interconversion: 68, 44
- Fatty acid oxidation: 50, 31
- Folate metabolism: 42, 10
- Transport, peroxisomal: 40, 4
- Cholesterol metabolism: 29, 22
- Transport, endoplasmic reticular: 26, 0
- Fatty acid synthesis: 22, 8
- Transport, nuclear: 20, 0
- Glycerophospholipid metabolism: 16, 29
- Pentose phosphate pathway: 15, 12
- Glycolysis/gluconeogenesis: 14, 40
- Transport, lysosomal: 14, 0
- Tryptophan metabolism: 12, 15
- Pyrimidine synthesis: 11, 7
- Inositol phosphate metabolism: 10, 32
- Purine synthesis: 9, 5
- Glycine, serine, alanine and threonine metabolism: 9, 9
- Pyrimidine catabolism: 8, 12
- Lysine metabolism: 7, 3
- Sphingolipid metabolism: 7, 7
- Valine, leucine, and isoleucine metabolism: 7, 10
- Methionine and cysteine metabolism: 7, 9
- Oxidative phosphorylation: 7, 95
- Pyruvate metabolism: 6, 4
- Glutamate metabolism: 6, 8
- Squalene and cholesterol synthesis: 6, 7
- Propanoate metabolism: 5, 8
- Citric acid cycle: 5, 12
- Glyoxylate and dicarboxylate metabolism: 5, 15
- Exchange and demand reactions: 4, 0
- Alanine and aspartate metabolism: 4, 5
- Miscellaneous: 4, 13
- Arginine and Proline Metabolism: 4, 2
- Vitamin A metabolism: 4, 0
- Urea cycle: 4, 4
- Purine catabolism: 4, 1
- Phosphatidylinositol phosphate metabolism: 4, 1
- R group synthesis: 3, 0
- Galactose metabolism: 3, 4
- NAD metabolism: 3, 3
- Triacylglycerol synthesis: 2, 8
- ROS detoxification: 2, 1
- Fructose and mannose metabolism: 2, 3
- Glutathione metabolism: 2, 6
- Eicosanoid metabolism: 2, 3
- Vitamin D metabolism: 2, 0
- Bile acid synthesis: 2, 4
- Tyrosine metabolism: 1, 2
- beta-Alanine metabolism: 1, 5
- Cysteine Metabolism: 1, 1
- Vitamin B6 metabolism: 1, 1
- CoA synthesis: 1, 1
- Vitamin B2 metabolism: 1, 0

Biomass reaction protein component of biomass: 0.71619 L-alanine + 0.508867 L-argininium(1+) + 0.395779 L-asparagine + 0.499448 L-aspartate(1-) + 0.0659646 L-cysteine + 0.461756 L-glutamine + 0.546558 L-glutamate(1-) + 0.7633 glycine + 0.179051 L-histidine + 0.405212 L-isoleucine + 0.77272 L-leucine + 0.838683 L-lysinium(1+) + 0.216742 L-methionine + 0.367521 L-phenylalanine + 0.584249 L-proline + 0.555992 L-serine + 0.442904 L-threonine + 0.018847 L-tryptophan + 0.226161 L-tyrosine + 0.499448 L-valine + 29.2504 ATP(4-) + 29.2504 water => protein component of biomass + 29.2504 ADP(3-) + 29.2504 hydrogenphosphate + 29.2504 proton

Biomass reaction lipid component of biomass: 0.21032 cholesterol + 0.120186 cardiolipin + 0.240361 1-phosphatidyl-1D-myo-inositol(1-) + 1.59237 phosphatidylcholine + 0.570866 phosphatidylethanolamine + 0.0300412 phosphatidylglycerol(1-) + 0.180268 sphingomyelin d18:1(1+) + 0.0600928 phosphatidyl-L-serine(1-) => lipid component of biomass